A KEGG organism pathway
Organism: Klebsiella variicola DX120E (Prokaryotes > Bacteria > Enterobacteria > Klebsiella)
Derived from the reference map by orthology, which does not show that the pathway is active here.

Genes:
  KR75_02510: fimbrial protein [K07345]
  KR75_02535: fimbrial protein [K07345]
  KR75_03985: ferrous iron transporter B [K07345]
  fimA (KR75_04055): type-1 fimbrial protein subunit A [K07345]
  KR75_14290: fimbrial protein [K07345]
  KR75_20895: fimbrial protein [K07345]

This pathway is Shigellosis - Klebsiella variicola DX120E.
KEGG pathway kvd05131
Class: Human Diseases > Infectious disease: bacterial
